One subsystem of Path2Models BMID000000142448, a genome-scale metabolic model of Mycobacterium tuberculosis (strain ATCC 35801 / TMC 107 / Erdman): 14 reactions and 64 genes.
The model assigns no subsystems; reactions are grouped by the KEGG pathway of their KEGG reaction, so a group may be only a fragment of its pathway. Arrows are two-way because the pipeline did not curate directions.

- H2O + crotonoyl-CoA(4-) <=> (S)-3-hydroxybutanoyl-CoA(4-) in the intracellular. (S)-3-Hydroxybutanoyl-CoA hydro-lyase (EC 4.2.1.-, 4.2.1.116, 4.2.1.17, 4.2.1.55), encoded by ERDMAN_0249 or ERDMAN_0501 or ERDMAN_0696 or ERDMAN_0744 or ERDMAN_0746 or ERDMAN_0952 or ERDMAN_1000 or ERDMAN_1078 or ERDMAN_1194 or ERDMAN_1195 or ERDMAN_1278 or ERDMAN_1279 or ERDMAN_1639 or ERDMAN_2132 or ERDMAN_2733 or ERDMAN_2941 or ERDMAN_3104 or ERDMAN_3326 or ERDMAN_3695 or ERDMAN_3696 or ERDMAN_3855 or ERDMAN_3895 or ERDMAN_4139.
- H(+) + NADH(2-) + acetoacetyl-CoA(4-) <=> (S)-3-hydroxybutanoyl-CoA(4-) + NAD(+) in the intracellular. (S)-3-Hydroxybutanoyl-CoA:NAD+ oxidoreductase (EC 1.1.1.157, 1.1.1.211, 1.1.1.35), encoded by ERDMAN_0952 or ERDMAN_0513 or ERDMAN_1884.
- (R)-3-hydroxybutanoyl-CoA(4-) <=> (S)-3-hydroxybutanoyl-CoA(4-) in the intracellular. (S)-3-Hydroxybutanoyl-CoA 3-epimerase (EC 5.1.2.3), encoded by ERDMAN_0952.
- H(+) + acetoacetyl-CoA(4-) + NADPH <=> (S)-3-hydroxybutanoyl-CoA(4-) + NADP(+) in the intracellular. (S)-3-Hydroxybutanoyl-CoA:NADP+ oxidoreductase (EC 1.1.1.157, 1.1.1.35), encoded by ERDMAN_0513 or ERDMAN_1884 or ERDMAN_0952.
- 2 H(+) + succinate(2-) + NADPH <=> 4-oxobutanoate + H2O + NADP(+) in the intracellular. Succinate-semialdehyde:NADP+ oxidoreductase (EC 1.2.1.16, 1.2.1.79), encoded by ERDMAN_0262 or ERDMAN_1905.
- 2 H(+) + NADH(2-) + succinate(2-) <=> 4-oxobutanoate + H2O + NAD(+) in the intracellular. Succinate-semialdehyde:NAD+ oxidoreductase (EC 1.2.1.16, 1.2.1.24), encoded by ERDMAN_0262 or ERDMAN_1905.
- H(+) + NADH(2-) + butanoyl-CoA <=> butanal + CoA + NAD(+) in the intracellular. butanal:NAD+ oxidoreductase (CoA-acylating) (EC 1.2.1.10, 1.2.1.57), encoded by ERDMAN_3879.
- acetoacetate + succinyl-CoA(5-) <=> acetoacetyl-CoA(4-) + succinate(2-) in the intracellular. succinyl-CoA:acetoacetate CoA-transferase (EC 2.8.3.5), encoded by ERDMAN_2753 or ERDMAN_2754.
- CoA + acetoacetyl-CoA(4-) <=> 2 acetyl-CoA(4-) in the intracellular. Acetyl-CoA:acetyl-CoA C-acetyltransferase (EC 2.3.1.16, 2.3.1.9), encoded by ERDMAN_0272 or ERDMAN_0951 or ERDMAN_1011 or ERDMAN_1199 or ERDMAN_1272 or ERDMAN_1483 or ERDMAN_2059 or ERDMAN_3863 or ERDMAN_3891 or ERDMAN_3901.
- CoA + pyruvate <=> acetyl-CoA(4-) + formate in the intracellular. Acetyl-CoA:formate C-acetyltransferase (EC 1.97.1.4, 2.3.1.54), encoded by ERDMAN_0507 or ERDMAN_0879 or ERDMAN_0934 or ERDMAN_2466 or ERDMAN_2745 or ERDMAN_2746 or ERDMAN_2747 or ERDMAN_3619.
- H(+) + CO(2) + reduced ferredoxin + acetyl-CoA(4-) <=> CoA + oxidized ferredoxin + pyruvate in the intracellular. pyruvate:ferredoxin 2-oxidoreductase (CoA-acetylating) (EC 1.2.7.-, 1.2.7.1), encoded by ERDMAN_0507 or ERDMAN_0879 or ERDMAN_0934 or ERDMAN_2466 or ERDMAN_2745 or ERDMAN_2746 or ERDMAN_2747 or ERDMAN_3619.
- H(+) + 2 pyruvate <=> CO(2) + 2-acetyllactate in the intracellular. pyruvate:pyruvate acetaldehydetransferase (decarboxylating) (EC 2.2.1.6, 4.1.3.18), encoded by ERDMAN_2010 or ERDMAN_3291 or ERDMAN_3292 or ERDMAN_3811 or ERDMAN_3851.
- H(+) + L-glutamate <=> CO(2) + 4-aminobutanoate in the intracellular. L-glutamate 1-carboxy-lyase (4-aminobutanoate-forming) (EC 4.1.1.15, 4.1.1.19), encoded by ERDMAN_3759.
- succinate(2-) + Ubiquinone <=> Ubiquinol + fumarate(2-) in the intracellular. Succinate:ubiquinone oxidoreductase (EC 1.3.5.1), encoded by ERDMAN_0276 or ERDMAN_0277 or ERDMAN_1728 or ERDMAN_1729 or ERDMAN_1730 or ERDMAN_1731 or ERDMAN_3634 or ERDMAN_3635 or ERDMAN_3636 or ERDMAN_3637.

Genes: ERDMAN_0952, ERDMAN_0513, ERDMAN_1884, ERDMAN_0249, ERDMAN_0501, ERDMAN_0696, ERDMAN_0744, ERDMAN_0746, ERDMAN_1000, ERDMAN_1078, ERDMAN_1194, ERDMAN_1195, ERDMAN_1278, ERDMAN_1279, ERDMAN_1639, ERDMAN_2132, ERDMAN_2733, ERDMAN_2941, ERDMAN_3104, ERDMAN_3326, ERDMAN_3695, ERDMAN_3696, ERDMAN_3855, ERDMAN_3895, ERDMAN_4139, ERDMAN_0272, ERDMAN_0951, ERDMAN_1011, ERDMAN_1199, ERDMAN_1272, ERDMAN_1483, ERDMAN_2059, ERDMAN_3863, ERDMAN_3891, ERDMAN_3901, ERDMAN_2753, ERDMAN_2754, ERDMAN_0262, ERDMAN_1905, ERDMAN_3759, ERDMAN_2010, ERDMAN_3291, ERDMAN_3292, ERDMAN_3811, ERDMAN_3851, ERDMAN_3879, ERDMAN_0507, ERDMAN_0879, ERDMAN_0934, ERDMAN_2466, ERDMAN_2745, ERDMAN_2746, ERDMAN_2747, ERDMAN_3619, ERDMAN_0276, ERDMAN_0277, ERDMAN_1728, ERDMAN_1729, ERDMAN_1730, ERDMAN_1731, ERDMAN_3634, ERDMAN_3635, ERDMAN_3636, ERDMAN_3637

Subsystem: Butanoate metabolism